AGORA2 Lactobacillus paraplantarum DSM 10667: Transport, extracellular (part 2 of 2)
Organism: Lactobacillus paraplantarum DSM 10667
152 reactions and 148 genes.
Reactions are grouped by the subsystem they have in other AGORA2 strains.

reaction | equation | compartment | EC | gene rule | PMID
Glycyl-L-proline transport via ABC system | ATP [cytoplasm] + Glycylproline [extracellular] + Water [cytoplasm] -> ADP [cytoplasm] + Glycylproline [cytoplasm] + proton [cytoplasm] + hydrogenphosphate [cytoplasm] | several | - | FD48_RS12335 or FD48_RS12325 or FD48_RS12330 or FD48_RS03415 or FD48_RS02985 or FD48_RS09580 or FD48_RS12315 or FD48_RS03420 or FD48_RS08640 or FD48_RS14825 | -
Glycyl-L-tyrosine transport via ABC system | ATP [cytoplasm] + Glycyl-L-tyrosine [extracellular] + Water [cytoplasm] -> ADP [cytoplasm] + Glycyl-L-tyrosine [cytoplasm] + proton [cytoplasm] + hydrogenphosphate [cytoplasm] | several | - | FD48_RS12335 or FD48_RS12325 or FD48_RS12330 or FD48_RS03415 or FD48_RS02985 or FD48_RS09580 or FD48_RS12315 or FD48_RS08640 or FD48_RS03420 or FD48_RS14825 | -
Glycine Reversible Transport via Proton Symport | Glycine [extracellular] + proton [extracellular] <-> Glycine [cytoplasm] + proton [cytoplasm] | several | - | FD48_RS09115 or FD48_RS01270 or FD48_RS09155 or FD48_RS07835 | -
H2O Transport via Diffusion | Water [extracellular] <-> Water [cytoplasm] | several | - | - | -
Heme transport via ABC system | ATP [cytoplasm] + Water [cytoplasm] + Protoheme [extracellular] -> ADP [cytoplasm] + proton [cytoplasm] + Protoheme [cytoplasm] + hydrogenphosphate [cytoplasm] | several | 3.6.3.41 | - | -
hexanesulfonate transport via ABC system | ATP [cytoplasm] + Water [cytoplasm] + hexanesulfonate [extracellular] -> ADP [cytoplasm] + proton [cytoplasm] + hexanesulfonate [cytoplasm] + hydrogenphosphate [cytoplasm] | several | - | FD48_RS12505 and FD48_RS12500 and unknown gene | -
Mercury (Hg+2) ABC transporter | ATP [cytoplasm] + Water [cytoplasm] + Hg2+ [cytoplasm] -> ADP [cytoplasm] + proton [cytoplasm] + Hg2+ [extracellular] + hydrogenphosphate [cytoplasm] | several | - | FD48_RS09120 or FD48_RS15230 or FD48_RS14035 or FD48_RS04685 or FD48_RS15495 or FD48_RS09240 or FD48_RS14570 | -
Hypoxanthine Transport | Hypoxanthine [extracellular] <-> Hypoxanthine [cytoplasm] | several | - | FD48_RS12925 or FD48_RS08370 | -
L-isoleucine transport via ABC system | ATP [cytoplasm] + Water [cytoplasm] + L-isoleucine [extracellular] -> ADP [cytoplasm] + proton [cytoplasm] + L-isoleucine [cytoplasm] + hydrogenphosphate [cytoplasm] | several | - | FD48_RS12265 or FD48_RS12255 or FD48_RS12260 or FD48_RS12250 | -
L-isoleucine reversible transport via proton symport | proton [extracellular] + L-isoleucine [extracellular] <-> proton [cytoplasm] + L-isoleucine [cytoplasm] | several | - | FD48_RS08850 or FD48_RS11345 or FD48_RS04225 | -
isethionate transport via ABC system | ATP [cytoplasm] + Water [cytoplasm] + Isethionic acid [extracellular] -> ADP [cytoplasm] + proton [cytoplasm] + Isethionic acid [cytoplasm] + hydrogenphosphate [cytoplasm] | several | - | FD48_RS12505 and unknown gene and FD48_RS12500 | -
L-cysteate transport via ABC system | L-cysteate(1-) [extracellular] + ATP [cytoplasm] + Water [cytoplasm] -> L-cysteate(1-) [cytoplasm] + ADP [cytoplasm] + proton [cytoplasm] + hydrogenphosphate [cytoplasm] | several | - | FD48_RS12505 and FD48_RS12500 and unknown gene | -
L-leucine transport via ABC system | ATP [cytoplasm] + Water [cytoplasm] + L-leucine [extracellular] -> ADP [cytoplasm] + proton [cytoplasm] + L-leucine [cytoplasm] + hydrogenphosphate [cytoplasm] | several | - | FD48_RS12265 or FD48_RS12255 or FD48_RS12260 or FD48_RS12250 or FD48_RS12245 | -
L-leucine reversible transport via proton symport | proton [extracellular] + L-leucine [extracellular] <-> proton [cytoplasm] + L-leucine [cytoplasm] | several | - | FD48_RS08850 or FD48_RS11345 or FD48_RS04225 | -
L-Lactate Reversible Transport via Proton Symport | proton [extracellular] + L-lactate [extracellular] <-> proton [cytoplasm] + L-lactate [cytoplasm] | several | - | FD48_RS01255 | -
na1[c]/malate symporter | L-malate [extracellular] + Sodium [extracellular] <-> L-malate [cytoplasm] + Sodium [cytoplasm] | several | - | FD48_RS12030 or FD48_RS02850 | -
L-malate reversible transport via proton symport | proton [extracellular] + L-malate [extracellular] <-> proton [cytoplasm] + L-malate [cytoplasm] | several | - | FD48_RS12030 or FD48_RS02850 | -
maltohexaose transport via ABC system | ATP [cytoplasm] + Water [cytoplasm] + Maltohexaose [extracellular] -> ADP [cytoplasm] + proton [cytoplasm] + Maltohexaose [cytoplasm] + hydrogenphosphate [cytoplasm] | several | - | FD48_RS03320 or FD48_RS03325 or FD48_RS03315 | -
Maltotriose transport via ABC system | ATP [cytoplasm] + Water [cytoplasm] + maltotriose [extracellular] -> ADP [cytoplasm] + proton [cytoplasm] + maltotriose [cytoplasm] + hydrogenphosphate [cytoplasm] | several | 3.6.3 | FD48_RS03315 and FD48_RS03320 and unknown gene and FD48_RS03325 | -
maltose transport via ABC system | ATP [cytoplasm] + Water [cytoplasm] + Maltose [extracellular] -> ADP [cytoplasm] + proton [cytoplasm] + Maltose [cytoplasm] + hydrogenphosphate [cytoplasm] | several | 3.6.3.19 | (FD48_RS14540 and FD48_RS14545 and FD48_RS14550) or FD48_RS14535 or FD48_RS03340 or (FD48_RS03320 and FD48_RS03325 and FD48_RS03315) | -
maltose transport via PEP:Pyr PTS | Maltose [extracellular] + Phosphoenolpyruvate [cytoplasm] -> Maltose 6-phosphate [cytoplasm] + Pyruvate [cytoplasm] | several | - | unknown gene and FD48_RS12375 and unknown genes | -
mannotriose transport via ABC transporter | ATP [cytoplasm] + Water [cytoplasm] + mannotriose (beta-1,4) [extracellular] -> ADP [cytoplasm] + proton [cytoplasm] + mannotriose (beta-1,4) [cytoplasm] + hydrogenphosphate [cytoplasm] | several | - | - | -
D-mannose transport via PEP:Pyr PTS | D-Mannose [extracellular] + Phosphoenolpyruvate [cytoplasm] -> D-Mannose 6-phosphate [cytoplasm] + Pyruvate [cytoplasm] | several | - | FD48_RS05670 or ((FD48_RS05680 or FD48_RS05650) and unknown gene and FD48_RS12375 and FD48_RS05680 and FD48_RS05675) | -
melibiose transport via ABC system (import) | ATP [cytoplasm] + Water [cytoplasm] + Melibiose [extracellular] -> ADP [cytoplasm] + proton [cytoplasm] + Melibiose [cytoplasm] + hydrogenphosphate [cytoplasm] | several | - | - | -
L-methionyl-L-alanine transport via ABC system | ATP [cytoplasm] + Water [cytoplasm] + L-methionyl-L-alanine [extracellular] -> ADP [cytoplasm] + proton [cytoplasm] + L-methionyl-L-alanine [cytoplasm] + hydrogenphosphate [cytoplasm] | several | - | FD48_RS12335 or FD48_RS12325 or FD48_RS12330 or FD48_RS12315 or FD48_RS08640 or FD48_RS03420 or FD48_RS14825 or FD48_RS02985 or FD48_RS03415 or FD48_RS09580 | -
D-methionine transport via ABC system | ATP [cytoplasm] + Water [cytoplasm] + D-Methionine [extracellular] -> ADP [cytoplasm] + proton [cytoplasm] + D-Methionine [cytoplasm] + hydrogenphosphate [cytoplasm] | several | - | unknown gene and (FD48_RS11305 or FD48_RS01530) and (FD48_RS11310 or FD48_RS01525) | -
L-methionine S-oxide transport via ABC system | ATP [cytoplasm] + Water [cytoplasm] + L-Methionine Sulfoxide [extracellular] -> ADP [cytoplasm] + proton [cytoplasm] + L-Methionine Sulfoxide [cytoplasm] + hydrogenphosphate [cytoplasm] | several | - | (FD48_RS01530 or FD48_RS11305) and unknown gene and (FD48_RS01525 or FD48_RS11310) | -
L-methionine R-oxide transport via ABC system | ATP [cytoplasm] + Water [cytoplasm] + L-methionine-R-sulfoxide [extracellular] -> ADP [cytoplasm] + proton [cytoplasm] + L-methionine-R-sulfoxide [cytoplasm] + hydrogenphosphate [cytoplasm] | several | - | (FD48_RS01525 or FD48_RS11310) and (FD48_RS11305 or FD48_RS01530) and unknown gene | -
L-methionine transport via ABC system | ATP [cytoplasm] + Water [cytoplasm] + L-methionine [extracellular] -> ADP [cytoplasm] + proton [cytoplasm] + L-methionine [cytoplasm] + hydrogenphosphate [cytoplasm] | several | - | (FD48_RS11310 or FD48_RS01525) and unknown gene and (FD48_RS01530 or FD48_RS11305) | -
Menaquinone secretion (menaquinone 7) | Menaquinone 7 [extracellular] -> Menaquinone 7 [cytoplasm] | several | - | - | -
mannitol transport via PEP:Pyr PTS | D-Mannitol [extracellular] + Phosphoenolpyruvate [cytoplasm] -> D-Mannitol 1-phosphate [cytoplasm] + Pyruvate [cytoplasm] | several | - | FD48_RS03560 and FD48_RS12375 and FD48_RS03560 and unknown gene and FD48_RS03570 | -
manganese transport via ABC system | ATP [cytoplasm] + Water [cytoplasm] + Mn2+ [extracellular] -> ADP [cytoplasm] + proton [cytoplasm] + Mn2+ [cytoplasm] + hydrogenphosphate [cytoplasm] | several | 3.6.3.35 | FD48_RS12045 and FD48_RS12055 and unknown gene and FD48_RS12050 | -
manganese transport in via proton symport | proton [extracellular] + Mn2+ [extracellular] -> proton [cytoplasm] + Mn2+ [cytoplasm] | several | - | FD48_RS12210 or FD48_RS06500 or FD48_RS03755 | -
MOPS transport via ABC system | ATP [cytoplasm] + Water [cytoplasm] + 3-(n-Morpholino)Propanesulfonic Acid [extracellular] -> ADP [cytoplasm] + proton [cytoplasm] + 3-(n-Morpholino)Propanesulfonic Acid [cytoplasm] + hydrogenphosphate [cytoplasm] | several | - | unknown gene and FD48_RS12500 and FD48_RS12505 | -
methanesulfonate transport via ABC system (periplasm) | ATP [cytoplasm] + Water [cytoplasm] + methanesulfonate [extracellular] -> ADP [cytoplasm] + proton [cytoplasm] + methanesulfonate [cytoplasm] + hydrogenphosphate [cytoplasm] | several | - | unknown gene and FD48_RS12500 and FD48_RS12505 | -
Nicotinic acid transport by proton symport reversible | proton [cytoplasm] + Nicotinate [cytoplasm] <-> proton [extracellular] + Nicotinate [extracellular] | several | - | - | -
sodium transport out via proton antiport | proton [extracellular] + Sodium [cytoplasm] -> proton [cytoplasm] + Sodium [extracellular] | several | - | FD48_RS08500 or FD48_RS07035 or FD48_RS12535 or (unknown gene and (FD48_RS08500 or FD48_RS12535 or FD48_RS07035)) | -
Transport of Ammonium ion | Ammonium [extracellular] <-> Ammonium [cytoplasm] | several | 3.2.1.18 | - | -
NMN permease | NMN [extracellular] -> NMN [cytoplasm] | several | - | FD48_RS05755 | -
nitrite transport in via proton symport, reversible | proton [extracellular] + Nitrite [extracellular] <-> proton [cytoplasm] + Nitrite [cytoplasm] | several | - | FD48_RS02605 | -
nitrate transport via ABC system | ATP [cytoplasm] + Water [cytoplasm] + Nitrate [extracellular] -> ADP [cytoplasm] + proton [cytoplasm] + Nitrate [cytoplasm] + hydrogenphosphate [cytoplasm] | several | - | FD48_RS12510 | -
nitrate transport in via proton symport | proton [extracellular] + Nitrate [extracellular] -> proton [cytoplasm] + Nitrate [cytoplasm] | several | - | FD48_RS02605 | -
O2 transport in via diffusion | O2 [extracellular] -> O2 [cytoplasm] | several | - | - | -
Lead (Pb+2) ABC transporter | ATP [cytoplasm] + Water [cytoplasm] + Lead [cytoplasm] -> ADP [cytoplasm] + proton [cytoplasm] + Lead [extracellular] + hydrogenphosphate [cytoplasm] | several | - | FD48_RS09120 or FD48_RS15230 or FD48_RS14035 or FD48_RS04685 or FD48_RS14570 or FD48_RS09240 or FD48_RS15495 | -
L-phenylalanine reversible transport via proton symport | proton [extracellular] + L-phenylalanine [extracellular] <-> proton [cytoplasm] + L-phenylalanine [cytoplasm] | several | - | - | -
phosphate transport via ABC system | ATP [cytoplasm] + Water [cytoplasm] + hydrogenphosphate [extracellular] -> ADP [cytoplasm] + proton [cytoplasm] + 2 hydrogenphosphate [cytoplasm] | several | 3.6.3.27 | FD48_RS05255 and (FD48_RS05245 or FD48_RS05240) and (FD48_RS05310 or FD48_RS05260) and FD48_RS05250 | -
Pantothenate sodium symporter | Sodium [extracellular] + (R)-Pantothenate [extracellular] -> Sodium [cytoplasm] + (R)-Pantothenate [cytoplasm] | several | - | - | -
L-proline transport via ABC system | ATP [cytoplasm] + Water [cytoplasm] + L-proline [extracellular] -> ADP [cytoplasm] + proton [cytoplasm] + hydrogenphosphate [cytoplasm] + L-proline [cytoplasm] | several | - | FD48_RS04160 or FD48_RS04155 | -
Putrescine-ABC transport | ATP [cytoplasm] + Water [cytoplasm] + Putrescine [extracellular] -> ADP [cytoplasm] + proton [cytoplasm] + hydrogenphosphate [cytoplasm] + Putrescine [cytoplasm] | several | 3.6.3.31 | FD48_RS03940 and unknown genes and FD48_RS03930 and FD48_RS03945 and FD48_RS03935 and unknown gene | -
riboflavin transport in via proton symport reversible | proton [extracellular] + Riboflavin [extracellular] <-> proton [cytoplasm] + Riboflavin [cytoplasm] | several | - | FD48_RS00945 | -
D-ribose transport via ABC system | ATP [cytoplasm] + Water [cytoplasm] + D-ribose [extracellular] -> ADP [cytoplasm] + proton [cytoplasm] + hydrogenphosphate [cytoplasm] + D-ribose [cytoplasm] | several | 3.6.3.17 | - | -
salicin transport via PEP:Pyr PTS | Phosphoenolpyruvate [cytoplasm] + Salicin [extracellular] -> Pyruvate [cytoplasm] + Salicin 6-phosphate [cytoplasm] | several | - | unknown gene and (FD48_RS14315 or FD48_RS05035 or FD48_RS12760 or FD48_RS12780) and FD48_RS12375 and (FD48_RS14315 or FD48_RS05035 or FD48_RS12760 or FD48_RS12780) and (FD48_RS12780 or FD48_RS12760 or FD48_RS05035 or FD48_RS14315) | -
D sorbitol transport via PEPPyr PTS | Phosphoenolpyruvate [cytoplasm] + D-glucitol [extracellular] -> Pyruvate [cytoplasm] + D-Sorbitol 6-phosphate [cytoplasm] | several | - | unknown gene and FD48_RS12375 and unknown genes | -
L-serine reversible transport via proton symport | proton [extracellular] + L-serine [extracellular] <-> proton [cytoplasm] + L-serine [cytoplasm] | several | - | FD48_RS09155 or FD48_RS07835 or FD48_RS01270 or FD48_RS04545 | -
Siroheme transport via ABC system | ATP [cytoplasm] + Water [cytoplasm] + Siroheme [extracellular] -> ADP [cytoplasm] + proton [cytoplasm] + hydrogenphosphate [cytoplasm] + Siroheme [cytoplasm] | several | - | - | -
sulfate transport in via proton symport | proton [extracellular] + sulfate [extracellular] <-> proton [cytoplasm] + sulfate [cytoplasm] | several | - | - | -
spermidine transport via ABC system | ATP [cytoplasm] + Water [cytoplasm] + Spermidine [extracellular] -> ADP [cytoplasm] + proton [cytoplasm] + hydrogenphosphate [cytoplasm] + Spermidine [cytoplasm] | several | 3.6.3.31 | unknown gene and FD48_RS03935 and FD48_RS03945 and FD48_RS03930 and unknown genes and FD48_RS03940 | -
stachyose transport via ABC system (import) | ATP [cytoplasm] + Water [cytoplasm] + Stachyose [extracellular] -> ADP [cytoplasm] + proton [cytoplasm] + hydrogenphosphate [cytoplasm] + Stachyose [cytoplasm] | several | - | - | -
succinate transport via proton symport | proton [extracellular] + Succinate [extracellular] <-> proton [cytoplasm] + Succinate [cytoplasm] | several | - | - | -
sucrose transport via PEP:Pyr PTS | Phosphoenolpyruvate [cytoplasm] + Sucrose [extracellular] -> Pyruvate [cytoplasm] + Sucrose 6-phosphate [cytoplasm] | several | 2.7.1.69 | (FD48_RS03365 or FD48_RS13100) and (FD48_RS03365 or FD48_RS13100) and FD48_RS12375 and unknown gene | -
sulfoacetate transport via ABC system | ATP [cytoplasm] + Water [cytoplasm] + sulfoacetate [extracellular] -> ADP [cytoplasm] + proton [cytoplasm] + hydrogenphosphate [cytoplasm] + sulfoacetate [cytoplasm] | several | - | unknown gene and FD48_RS12500 and FD48_RS12505 | -
taurine transport via ABC system | ATP [cytoplasm] + Water [cytoplasm] + Taurine [extracellular] -> ADP [cytoplasm] + proton [cytoplasm] + hydrogenphosphate [cytoplasm] + Taurine [cytoplasm] | several | 3.6.3.36 | (FD48_RS12505 and unknown gene and FD48_RS12500) or FD48_RS12510 | -
thiamine transport via ABC system | ATP [cytoplasm] + Water [cytoplasm] + Thiamin [extracellular] -> ADP [cytoplasm] + proton [cytoplasm] + hydrogenphosphate [cytoplasm] + Thiamin [cytoplasm] | several | - | FD48_RS03490 and unknown gene and FD48_RS03495 | -
Thiamine Transport in via Proton Antiport | proton [cytoplasm] + Thiamin [extracellular] <-> proton [extracellular] + Thiamin [cytoplasm] | several | - | FD48_RS14775 or FD48_RS09280 | -
trehalose transport via PEP:Pyr PTS | Phosphoenolpyruvate [cytoplasm] + Trehalose [extracellular] -> Pyruvate [cytoplasm] + alpha,alpha-Trehalose 6-phosphate [cytoplasm] | several | 2.7.1.69 | FD48_RS12375 and (FD48_RS03680 or FD48_RS09795 or FD48_RS03675) and unknown gene and (FD48_RS03675 or FD48_RS09795 or FD48_RS03680) | -
L-tyrosine reversible transport via proton symport | proton [extracellular] + L-tyrosine [extracellular] <-> proton [cytoplasm] + L-tyrosine [cytoplasm] | several | - | - | -
uracil transport in via proton symport | proton [extracellular] + uracil [extracellular] -> proton [cytoplasm] + uracil [cytoplasm] | several | - | FD48_RS09280 or FD48_RS14775 or FD48_RS11220 | -
L-valine transport via ABC system | ATP [cytoplasm] + Water [cytoplasm] + L-valine [extracellular] -> ADP [cytoplasm] + proton [cytoplasm] + hydrogenphosphate [cytoplasm] + L-valine [cytoplasm] | several | - | FD48_RS12265 or FD48_RS12255 or FD48_RS12260 or FD48_RS12250 | -
L-valine reversible transport via proton symport | proton [extracellular] + L-valine [extracellular] <-> proton [cytoplasm] + L-valine [cytoplasm] | several | - | FD48_RS11345 or FD48_RS08850 or FD48_RS04225 | -
xanthine transport in via proton symport | proton [extracellular] + Xanthine [extracellular] <-> proton [cytoplasm] + Xanthine [cytoplasm] | several | - | FD48_RS11510 | -
D-Xylose Reversible Transport | aldehydo-D-xylose [extracellular] <-> aldehydo-D-xylose [cytoplasm] | several | - | FD48_RS04010 or FD48_RS06235 | -
Major Facilitator (Mfs) Tcdb:2.A.18.6.3 | L-glutamate [extracellular] + Sodium [extracellular] -> L-glutamate [cytoplasm] + Sodium [cytoplasm] | several | - | FD48_RS13480 | -
Major Facilitator(MFS) TCDB:2.A.1.14.6 | Chloride [extracellular] <-> Chloride [cytoplasm] | several | - | - | -
Copper transport via ABC system | ATP [cytoplasm] + Cu2+ [extracellular] + Water [cytoplasm] -> ADP [cytoplasm] + Cu2+ [cytoplasm] + proton [cytoplasm] + hydrogenphosphate [cytoplasm] | several | 3.6.3.4 | FD48_RS09120 or FD48_RS04685 or FD48_RS15230 or FD48_RS14035 or FD48_RS14570 or FD48_RS15495 or FD48_RS09240 | -
Copper export via ATPase | ATP [cytoplasm] + Cu2+ [cytoplasm] + Water [cytoplasm] -> ADP [cytoplasm] + Cu2+ [extracellular] + proton [cytoplasm] + hydrogenphosphate [cytoplasm] | several | 3.6.3, 3.6.3.4 | FD48_RS09120 or FD48_RS15230 or FD48_RS14035 or FD48_RS04685 or FD48_RS15495 or FD48_RS09240 or FD48_RS14570 | -
L-lysine reversible transport via proton symport | proton [extracellular] + L-lysine [extracellular] <-> proton [cytoplasm] + L-lysine [cytoplasm] | several | - | FD48_RS13415 | -
L-lysine transport out via proton antiport (cytoplasm to extracellular) | proton [extracellular] + L-lysine [cytoplasm] -> proton [cytoplasm] + L-lysine [extracellular] | several | - | FD48_RS06940 | -
magnesium transport via ABC system | ATP [cytoplasm] + Water [cytoplasm] + magnesium [extracellular] -> ADP [cytoplasm] + proton [cytoplasm] + magnesium [cytoplasm] + hydrogenphosphate [cytoplasm] | several | 3.6.3.2 | - | -
magnesium transport in/out via permease (no H+) | magnesium [cytoplasm] <-> magnesium [extracellular] | several | - | FD48_RS07160 or FD48_RS08870 | -